The Consensus Genome-Scale Metabolic Model of Yeast (hongzhonglu/digital_cell_course): Transport [m, mm]
Organism: Saccharomyces cerevisiae S288C
4 reactions and 2 genes.

reaction | equation | compartment | EC | gene rule | PMID
r_3957: H+ transport, mitochondrion-mitochondrial membrane | H+ [mitochondrion] <-> H+ [mitochondrial membrane] | several | - | - | -
r_3958: glycerol 3-phosphate transport, mitochondrion-mitochondrial membrane | glycerol 3-phosphate [mitochondrion] <-> glycerol 3-phosphate [mitochondrial membrane] | several | - | - | -
r_3961: phosphate transport, mitochondrion-mitochondrial membrane | phosphate [mitochondrion] <-> phosphate [mitochondrial membrane] | several | - | PIC2 or MIR1 | -
r_3962: diphosphate transport, mitochondrion-mitochondrial membrane | diphosphate [mitochondrion] <-> diphosphate [mitochondrial membrane] | several | - | - | -